Achromobacter xylosoxidans AC5204_G1324 (cristalzucsd/Achromobacter_xylosoxidans): Cofactor and Prosthetic Group Biosynthesis (part 2 of 2)
Organism: Achromobacter xylosoxidans
190 reactions and 154 genes.
The model file names no subsystems; reactions are grouped by the subsystem or pathway that their identifiers have in BiGG, VMH, KEGG or MetaCyc, so a group may be only a fragment of its pathway.

- Nicotinamide adenine dinucleotide + Pyridoxine 5'-phosphate => Pyridoxal 5'-phosphate + H+ + Nicotinamide adenine dinucleotide - reduced in the cytoplasm. Pyridoxine 5'-phosphate oxidase (anaerboic, no gene assigned.
- 3 H2O + GTP => 2 H+ + Diphosphate + Formate + 2,5-Diamino-6-(ribosylamino)-4-(3H)-pyrimidinone 5'-phosphate in the cytoplasm. GTP cyclohydrolase II (25drapp) (EC 3.5.4.25), encoded by fig|222.462.peg.2968.
- H+ + H2O + 2,5-Diamino-6-(ribosylamino)-4-(3H)-pyrimidinone 5'-phosphate => 5-Amino-6-(5'-phosphoribosylamino)uracil + Ammonium in the cytoplasm. Diaminohydroxyphosphoribosylaminopryrimidine deaminase (25drapp) (EC 3.5.4.26), encoded by fig|222.462.peg.1068.
- H+ + 5-Amino-6-(5'-phosphoribosylamino)uracil + Nicotinamide adenine dinucleotide phosphate - reduced => Nicotinamide adenine dinucleotide phosphate + 5-Amino-6-(5'-phosphoribitylamino)uracil in the cytoplasm. 5-amino-6-(5-phosphoribosylamino)uracil reductase (EC 1.1.1.193), encoded by fig|222.462.peg.1068.
- H2O + 5-Amino-6-(5'-phosphoribitylamino)uracil => Phosphate + 4-(1-D-Ribitylamino)-5-aminouracil in the cytoplasm. Pyrimidine phosphatase (EC 3.1.3.104, 3.1.3.-), no gene assigned.
- Chorismate + L-Glutamine => L-Glutamate + 4-amino-4-deoxychorismate in the cytoplasm. 4-amino-4-deoxychorismate synthase (EC 2.6.1.85), encoded by fig|222.462.peg.1452 and fig|222.462.peg.680.
- 4-amino-4-deoxychorismate => H+ + Pyruvate + 4-Aminobenzoate in the cytoplasm. 4-aminobenzoate synthase (EC 4.1.3.38), encoded by fig|222.462.peg.681.
- 6-hydroxymethyl-dihydropterin pyrophosphate + 4-Aminobenzoate => Diphosphate + Dihydropteroate in the cytoplasm. Dihydropteroate synthase (EC 2.5.1.15), encoded by fig|222.462.peg.3655.
- ATP + L-Glutamate + Dihydropteroate => H+ + ADP + Phosphate + 7,8-Dihydrofolate in the cytoplasm. Dihydrofolate synthase (EC 6.3.2.12, 6.3.2.17), encoded by fig|222.462.peg.6402.
- H+ + Nicotinamide adenine dinucleotide phosphate - reduced + 7,8-Dihydrofolate <=> 5,6,7,8-Tetrahydrofolate + Nicotinamide adenine dinucleotide phosphate in the cytoplasm. Dihydrofolate reductase (EC 1.5.1.3), encoded by fig|222.462.peg.2838.
- H2O + 4-aminobenzoyl-glutamate <=> L-Glutamate + 4-Aminobenzoate in the cytoplasm. P-aminobenzoyl-glutamate hydrolase, encoded by fig|222.462.peg.7516.
- ATP + L-Glutamate + TRNA (Glu) => L-Glutamyl-tRNA(Glu) + Diphosphate + AMP in the cytoplasm. Glutamyl-tRNA synthetase (EC 6.1.1.17, 6.1.1.24), encoded by fig|222.462.peg.1102.
- H+ + L-Glutamyl-tRNA(Glu) + Nicotinamide adenine dinucleotide phosphate - reduced => L-Glutamate 1-semialdehyde + Nicotinamide adenine dinucleotide phosphate + TRNA (Glu) in the cytoplasm. Glutamyl-tRNA reductase (EC 1.2.1.70), encoded by fig|222.462.peg.2490.
- L-Glutamate 1-semialdehyde <=> 5-Amino-4-oxopentanoate in the cytoplasm. Glutamate-1-semialdehyde aminotransferase (EC 5.4.3.8), encoded by fig|222.462.peg.1163.
- 2 5-Amino-4-oxopentanoate => H+ + 2 H2O + Porphobilinogen in the cytoplasm. Porphobilinogen synthase (EC 4.2.1.24), encoded by fig|222.462.peg.2080.
- H2O + 4 Porphobilinogen => 4 Ammonium + Hydroxymethylbilane in the cytoplasm. Hydroxymethylbilane synthase (EC 2.5.1.61, 4.3.1.8), encoded by fig|222.462.peg.7421.
- Hydroxymethylbilane => Uroporphyrinogen III + H2O in the cytoplasm. Uroporphyrinogen-III synthase (EC 4.2.1.75), no gene assigned.
- 4 H+ + Uroporphyrinogen III => Coproporphyrinogen III + 4 CO2 in the cytoplasm. Uroporphyrinogen decarboxylase (uroporphyrinogen III) (EC 4.1.1.37), encoded by fig|222.462.peg.1417.
- 2 S-Adenosyl-L-methionine + Coproporphyrinogen III => 2 L-Methionine + 2 5'-Deoxyadenosine + Protoporphyrinogen IX + 2 CO2 in the cytoplasm. Oxygen Independent coproporphyrinogen-III oxidase (EC 1.3.98.3, 1.3.99.22), encoded by fig|222.462.peg.6915.
- 1.5 O2 + Protoporphyrinogen IX => Protoporphyrin + 3 H2O in the cytoplasm. Protoporphyrinogen oxidase (aerobic) (EC 1.3.3.4), encoded by fig|222.462.peg.4659.
- 3 Fumarate + Protoporphyrinogen IX => Protoporphyrin + 3 Succinate in the cytoplasm. Protoporphyrinogen oxidase (anaerobic) (EC 1.3.3.4), no gene assigned.
- 2 S-Adenosyl-L-methionine + Uroporphyrinogen III => H+ + Dihydrosirohydrochlorin + 2 S-Adenosyl-L-homocysteine in the cytoplasm. Uroporphyrinogen methyltransferase (EC 2.1.1.107), encoded by fig|222.462.peg.3470 or fig|222.462.peg.7419.
- Nicotinamide adenine dinucleotide + Dihydrosirohydrochlorin => H+ + Sirohydrochlorin + Nicotinamide adenine dinucleotide - reduced in the cytoplasm. Sirohydrochlorin dehydrogenase (NAD) (EC 1.3.1.76), encoded by fig|222.462.peg.3470.
- 2-Oxo-3-hydroxy-4-phosphobutanoate + L-Glutamate <=> 2-Oxoglutarate + O-Phospho-4-hydroxy-L-threonine in the cytoplasm. O-Phospho-4-hydroxy-L-threonine:2-oxoglutarate aminotransferase (EC 2.6.1.52), encoded by fig|222.462.peg.7618.
- L-Cysteine + ATP + L-Glutamate => H+ + ADP + Phosphate + Gamma-L-Glutamyl-L-cysteine in the cytoplasm. Gamma-glutamylcysteine synthetase (EC 6.3.2.2), encoded by fig|222.462.peg.1349.
- ATP + Glycine + Gamma-L-Glutamyl-L-cysteine => H+ + Reduced glutathione + ADP + Phosphate in the cytoplasm. Glutathione synthetase (EC 6.3.2.3), encoded by fig|222.462.peg.6907.
- H+ + Nicotinamide adenine dinucleotide - reduced + Flavin adenine dinucleotide oxidized => Flavin adenine dinucleotide reduced + Nicotinamide adenine dinucleotide in the cytoplasm. FAD reductase (EC 1.5.1.37, 1.5.1.36, 1.5.1.45), encoded by fig|222.462.peg.7139.
- ATP + GTP => H+ + Guanosine 3'-diphosphate 5'-triphosphate + AMP in the cytoplasm. GTP diphosphokinase (EC 2.7.6.5), encoded by fig|222.462.peg.251.
- Guanosine 3'-diphosphate 5'-triphosphate + H2O => H+ + Phosphate + Guanosine 3',5'-bis(diphosphate) in the cytoplasm. Guanosine-5'-triphosphate,3'-diphosphate diphosphatase (EC 3.6.1.40, 3.6.1.11), encoded by fig|222.462.peg.3660 or fig|222.462.peg.3660.
- H2O + Guanosine 3',5'-bis(diphosphate) => GDP + Diphosphate in the cytoplasm. Guanosine-3',5'-bis(diphosphate) 3'-diphosphatase (EC 3.1.7.2), encoded by fig|222.462.peg.6126.
- Guanosine 3'-diphosphate 5'-triphosphate + H2O => Diphosphate + GTP in the cytoplasm. Guanosine 3'-diphosphate 5'-triphosphate 3'-diphosphatase (EC 3.1.7.2), encoded by fig|222.462.peg.6126.
- Nicotinamide adenine dinucleotide + H2O => H+ + ADPribose + Nicotinamide in the cytoplasm. NAD nucleosidase (EC 3.5.1.-, 3.2.2.5, 3.2.2.6), encoded by fig|222.462.peg.1274.
- Nicotinamide + H2O => Ammonium + Nicotinate in the cytoplasm. Nicotinamidase (EC 3.5.1.19), encoded by fig|222.462.peg.2107.
- ATP + H2O + 5-Phospho-alpha-D-ribose 1-diphosphate + Nicotinate => ADP + Phosphate + Diphosphate + Nicotinate D-ribonucleotide in the cytoplasm. Nicotinic acid mononucleotide pyrophosphorylase (EC 6.3.4.21), encoded by fig|222.462.peg.256.
- ATP + 4-Methyl-5-(2-hydroxyethyl)-thiazole => H+ + ADP + 4-Methyl-5-(2-phosphoethyl)-thiazole in the cytoplasm. Hydroxyethylthiazole kinase (EC 2.7.1.50), encoded by fig|222.462.peg.4905.
- Apoprotein + Coenzyme A => H+ + Adenosine 3',5'-bisphosphate + Acyl carrier protein in the cytoplasm. Acyl-carrier protein synthase (EC 2.7.8.7), encoded by fig|222.462.peg.3834.
- H+ + L-Aspartate => Beta-Alanine + CO2 in the cytoplasm. Aspartate 1-decarboxylase (EC 4.1.1.15, 4.1.1.11), encoded by fig|222.462.peg.7140.
- Beta-Alanine + ATP + (R)-Pantoate => H+ + (R)-Pantothenate + Diphosphate + AMP in the cytoplasm. Pantothenate synthase (EC 6.3.2.1), encoded by fig|222.462.peg.1233.
- (R)-Pantothenate + ATP => H+ + ADP + D-4'-Phosphopantothenate in the cytoplasm. Pantothenate kinase (EC 2.7.1.33), encoded by fig|222.462.peg.2196.
- CTP + L-Cysteine + D-4'-Phosphopantothenate => H+ + Diphosphate + CMP + N-((R)-4-Phosphopantothenoyl)-L-cysteine in the cytoplasm. Phosphopantothenate-cysteine ligase (EC 6.3.2.5), encoded by fig|222.462.peg.4774.
- H+ + N-((R)-4-Phosphopantothenoyl)-L-cysteine => Pantetheine 4'-phosphate + CO2 in the cytoplasm. Phosphopantothenoylcysteine decarboxylase (EC 4.1.1.36), encoded by fig|222.462.peg.4774.
- H+ + Pantetheine 4'-phosphate + ATP => Diphosphate + Dephospho-CoA in the cytoplasm. Pantetheine-phosphate adenylyltransferase (EC 2.7.7.3), encoded by fig|222.462.peg.2957.
- ATP + Dephospho-CoA => H+ + ADP + Coenzyme A in the cytoplasm. Dephospho-CoA kinase (EC 2.7.1.24), encoded by fig|222.462.peg.1227.
- Ammonium + ATP + Deamino-NAD+ => H+ + Nicotinamide adenine dinucleotide + Diphosphate + AMP in the cytoplasm. NAD synthase (nh3) (EC 6.3.5.1, 6.3.1.5), encoded by fig|222.462.peg.6549.
- 1-deoxy-D-xylulose + ATP => H+ + ADP + 1-deoxy-D-xylulose 5-phosphate in the cytoplasm. 1-Deoxy-D-xylulose kinase (EC 2.7.1), encoded by fig|222.462.peg.1237.
- 3-Methyl-2-oxobutanoate + 5,10-Methylenetetrahydrofolate + H2O => 5,6,7,8-Tetrahydrofolate + 2-Dehydropantoate in the cytoplasm. 3-methyl-2-oxobutanoate hydroxymethyltransferase (EC 2.1.2.11), encoded by fig|222.462.peg.1569.
- H+ + 2-Dehydropantoate + Nicotinamide adenine dinucleotide phosphate - reduced => Nicotinamide adenine dinucleotide phosphate + (R)-Pantoate in the cytoplasm. 2-dehydropantoate 2-reductase (EC 1.1.1.169), encoded by fig|222.462.peg.1852.
- ATP + Thiamin => H+ + ADP + Thiamin monophosphate in the cytoplasm. Thiamine kinase (EC 2.7.1.89), encoded by fig|222.462.peg.1161 or fig|222.462.peg.2286.
- H+ + L-Serine + ATP <=> Diphosphate + L-seryl-AMP in the cytoplasm. (L-seryl)adenylate synthase, encoded by fig|222.462.peg.4512.
- Chorismate => 4-Hydroxybenzoate + Pyruvate in the cytoplasm. Chorismate pyruvate lyase (EC 4.1.3.40), encoded by fig|222.462.peg.6510.
- H+ + Nicotinamide adenine dinucleotide phosphate - reduced + D-biotin d-sulfoxide => Nicotinamide adenine dinucleotide phosphate + H2O + Biotin in the cytoplasm. Biotin sulfoxide reductase (EC 1.-.-.-), encoded by fig|222.462.peg.3168.
- H+ + Nicotinamide adenine dinucleotide - reduced + D-biotin d-sulfoxide => Nicotinamide adenine dinucleotide + H2O + Biotin in the cytoplasm. Biotin sulfoxide reductase, encoded by fig|222.462.peg.6718.
- H2O + GTP => H+ + 2-Amino-4-hydroxy-6-(erythro-1,2,3-trihydroxypropyl)dihydropteridine triphosphate + Formate in the cytoplasm. GTP cyclohydrolase I (EC 3.5.4.16), encoded by fig|222.462.peg.7481 or fig|222.462.peg.7480 or fig|222.462.peg.5529.
- H2O + 2-Amino-4-hydroxy-6-(erythro-1,2,3-trihydroxypropyl)dihydropteridine triphosphate => H+ + Dihydroneopterin monophosphate + Diphosphate in the cytoplasm. Dihydroneopterin triphosphate pyrophosphatase (EC 3.6.1.67), encoded by fig|222.462.peg.1206.
- Dihydroneopterin monophosphate + H2O => Phosphate + Dihydroneopterin in the cytoplasm. Dihydroneopterin monophosphate dephosphorylase (EC 3.6.1.-), no gene assigned.
- Dihydroneopterin <=> Dihydromonapterin in the cytoplasm. Dihydroneopterin epimerase, encoded by fig|222.462.peg.1440.
- Dihydroneopterin <=> 6-hydroxymethyl dihydropterin + Glycolaldehyde in the cytoplasm. Dihydroneopterin aldolase reversible (EC 4.1.2.25), encoded by fig|222.462.peg.1440.
- ATP + 6-hydroxymethyl dihydropterin => H+ + 6-hydroxymethyl-dihydropterin pyrophosphate + AMP in the cytoplasm. 6-hydroxymethyl-dihydropterin pyrophosphokinase (EC 2.7.6.3), encoded by fig|222.462.peg.751.
- H2O + 2-Amino-4-hydroxy-6-(erythro-1,2,3-trihydroxypropyl)dihydropteridine triphosphate => H+ + Inorganic triphosphate + 6-carboxy-5,6,7,8-tetrahydropterin + Acetaldehyde in the cytoplasm. 6-carboxy-5,6,7,8-tetrahydropterin synthase (EC 4.1.2.50), encoded by fig|222.462.peg.5493.
- H+ + Cob(I)alamin + ATP <=> Adenosylcobalamin + Inorganic triphosphate in the cytoplasm. Cob(I)alamin adenosyltransferase (EC 2.5.1.17), encoded by fig|222.462.peg.2216.
- H+ + ATP + Cobinamide <=> Inorganic triphosphate + Adenosyl cobinamide in the cytoplasm. Cobinamide adenyltransferase (EC 2.5.1.17), encoded by fig|222.462.peg.2216.
- ATP + Adenosyl cobinamide => H+ + ADP + Adenosyl cobinamide phosphate in the cytoplasm. Adenosyl cobinamide kinase (EC 2.7.1.156), encoded by fig|222.462.peg.2097.
- L-Aspartate + Ubiquinone-8 => H+ + Ubiquinol-8 + Iminoaspartate in the cytoplasm. L-aspartate oxidase, encoded by fig|222.462.peg.1577 or fig|222.462.peg.1577.
- Dihydroxyacetone phosphate + Iminoaspartate => Quinolinate + Phosphate + 2 H2O in the cytoplasm. Quinolinate synthase (EC 2.5.1.72), encoded by fig|222.462.peg.1576.
- 2 H+ + Quinolinate + 5-Phospho-alpha-D-ribose 1-diphosphate => Diphosphate + Nicotinate D-ribonucleotide + CO2 in the cytoplasm. Nicotinate-nucleotide diphosphorylase (carboxylating) (EC 2.4.2.19), encoded by fig|222.462.peg.999.
- L-Aspartate + Fumarate => H+ + Iminoaspartate + Succinate in the cytoplasm. L-aspartate oxidase (EC 1.5.99), encoded by fig|222.462.peg.1577 or fig|222.462.peg.1577.
- L-Aspartate + O2 => H+ + Hydrogen peroxide + Iminoaspartate in the cytoplasm. L-aspartate oxidase (EC 1.4.3.16), encoded by fig|222.462.peg.1577 or fig|222.462.peg.1577.
- ATP + GDP => H+ + Guanosine 3',5'-bis(diphosphate) + AMP in the cytoplasm. GDP diphosphokinase (EC 2.7.6.5), encoded by fig|222.462.peg.251.
- Nicotinamide adenine dinucleotide phosphate + H2O => Nicotinamide adenine dinucleotide + Phosphate in the cytoplasm. NADP phosphatase (EC 3.1.3.2, 3.1.3.-, 3.1.3.1), encoded by fig|222.462.peg.4085.
- Nicotinamide adenine dinucleotide + D-Erythrose 4-phosphate + H2O <=> 2 H+ + Nicotinamide adenine dinucleotide - reduced + 4-Phospho-D-erythronate in the cytoplasm. Erythrose 4-phosphate dehydrogenase (EC 1.2.1.72), encoded by fig|222.462.peg.3497.
- Nicotinamide adenine dinucleotide + 4-Phospho-D-erythronate <=> H+ + 2-Oxo-3-hydroxy-4-phosphobutanoate + Nicotinamide adenine dinucleotide - reduced in the cytoplasm. Erythronate 4-phosphate (4per) dehydrogenase (EC 1.1.1.290), encoded by fig|222.462.peg.1888 or fig|222.462.peg.1442 or fig|222.462.peg.1340 or fig|222.462.peg.1314 or fig|222.462.peg.923 or fig|222.462.peg.6739 or fig|222.462.peg.5950 or fig|222.462.peg.5118 or fig|222.462.peg.4682 or fig|222.462.peg.4610.
- Nicotinamide adenine dinucleotide + 5-amino-1-(5-phospho-D-ribosyl)imidazole + H2O => 3 H+ + 4-Amino-2-methyl-5-phosphomethylpyrimidine + Nicotinamide adenine dinucleotide - reduced + 2 Formate in the cytoplasm. 4-amino-2-methyl-5-phosphomethylpyrimidine synthetase, encoded by fig|222.462.peg.2444.
- H+ + Nicotinamide adenine dinucleotide phosphate - reduced + Flavin adenine dinucleotide oxidized => Flavin adenine dinucleotide reduced + Nicotinamide adenine dinucleotide phosphate in the cytoplasm. FAD reductase (EC 1.5.1.45, 1.5.1.30), encoded by fig|222.462.peg.3580.
- H2O + Reduced glutathione => Cys Gly + L-Glutamate in the periplasm. Glutathione hydralase (periplasmic) (EC 3.4.19.13), encoded by fig|222.462.peg.728.
- S-Adenosyl-L-methionine + 2-Demethylmenaquinol 8 => H+ + S-Adenosyl-L-homocysteine + Menaquinol 8 in the cytoplasm. S-adenosylmethione:2-demthylmenaquinole methyltransferase (menaquinone 8) (EC 2.1.1.163), encoded by fig|222.462.peg.1305.
- S-Adenosyl-L-methionine + Malonyl CoA => Malonyl-CoA methyl ester + S-Adenosyl-L-homocysteine in the cytoplasm. Malonyl-CoA methyltransferase, encoded by fig|222.462.peg.3852.
- H+ + Malonyl-CoA methyl ester + Malonyl-[acyl-carrier protein] => 3-Oxo-glutaryl-[acyl-carrier protein] methyl ester + Coenzyme A + CO2 in the cytoplasm. 3-Oxo-glutaryl-[ACP] methyl ester synthase, encoded by fig|222.462.peg.228.
- H+ + 3-Oxo-glutaryl-[acyl-carrier protein] methyl ester + Nicotinamide adenine dinucleotide phosphate - reduced => 3-Hydroxyglutaryl-[acyl-carrier protein] methyl ester + Nicotinamide adenine dinucleotide phosphate in the cytoplasm. 3-Oxo-glutaryl-[ACP] methyl ester reductase, encoded by fig|222.462.peg.225.
- 3-Hydroxyglutaryl-[acyl-carrier protein] methyl ester => Enoylglutaryl-[acyl-carrier protein] methyl ester + H2O in the cytoplasm. 3-Oxo-glutaryl-[ACP] methyl ester dehydratase (EC 4.2.1.59), encoded by fig|222.462.peg.6829 or fig|222.462.peg.6374.
- H+ + Enoylglutaryl-[acyl-carrier protein] methyl ester + Nicotinamide adenine dinucleotide phosphate - reduced => Glutaryl-[acyl-carrier protein] methyl ester + Nicotinamide adenine dinucleotide phosphate in the cytoplasm. Enoylglutaryl-[ACP] methyl ester reductase (EC 1.3.1.10), encoded by fig|222.462.peg.3504.
- H+ + Glutaryl-[acyl-carrier protein] methyl ester + Malonyl-[acyl-carrier protein] => 3-Oxo-pimeloyl-[acyl-carrier protein] methyl ester + CO2 + Acyl carrier protein in the cytoplasm. 3-Oxo-pimeloyl-[ACP] methyl ester synthase, encoded by fig|222.462.peg.223.
- H+ + 3-Oxo-pimeloyl-[acyl-carrier protein] methyl ester + Nicotinamide adenine dinucleotide phosphate - reduced => 3-Hydroxypimeloyl-[acyl-carrier protein] methyl ester + Nicotinamide adenine dinucleotide phosphate in the cytoplasm. 3-Oxo-pimeloyl-[ACP] methyl ester reductase, encoded by fig|222.462.peg.225.
- 3-Hydroxypimeloyl-[acyl-carrier protein] methyl ester => Enoylpimeloyl-[acyl-carrier protein] methyl ester + H2O in the cytoplasm. 3-Oxo-pimeloyl-[ACP] methyl ester dehydratase (EC 4.2.1.59), encoded by fig|222.462.peg.6829 or fig|222.462.peg.6374.
- H+ + Enoylpimeloyl-[acyl-carrier protein] methyl ester + Nicotinamide adenine dinucleotide phosphate - reduced => Pimeloyl-[acyl-carrier protein] methyl ester + Nicotinamide adenine dinucleotide phosphate in the cytoplasm. Enoylpimeloyl-[ACP] methyl ester reductase (EC 1.3.1.10), encoded by fig|222.462.peg.3504.
- Pimeloyl-[acyl-carrier protein] methyl ester + H2O => Pimeloyl-[acyl-carrier protein] + Methanol in the cytoplasm. Pimeloyl-[ACP] methyl ester esterase (EC 3.1.1.85), encoded by fig|222.462.peg.3853.
- Ammonium + ATP + 7-deaza-7-carboxyguanine => 7-cyano-7-carbaguanine + H+ + ADP + Phosphate + H2O in the cytoplasm. 7-cyano-7-carbaguanine synthase (EC 6.3.4.20), encoded by fig|222.462.peg.2541.
- 7-cyano-7-carbaguanine + 3 H+ + 2 Nicotinamide adenine dinucleotide phosphate - reduced => 7-aminomethyl-7-deazaguanine + 2 Nicotinamide adenine dinucleotide phosphate in the cytoplasm. 7-cyano-7-deazaguanine reductase (EC 1.7.1.13), encoded by fig|222.462.peg.3845.
- 4 H+ + SufBCD with bound [4Fe-4S] cluster => SufBCD scaffold complex + [4Fe-4S] iron-sulfur cluster in the cytoplasm. SUF [4Fe-4S] Transfer, encoded by fig|222.462.peg.4855.
- H2O + GTP => Cyclic pyranopterin monophosphate + Diphosphate in the cytoplasm. Cyclic pyranopterin monophosphate synthase (EC 4.1.99.18), encoded by fig|222.462.peg.5594 and fig|222.462.peg.3431.
- H+ + Octanoyl-ACP (n-C8:0ACP) => Octanoate (protein bound) + Acyl carrier protein in the cytoplasm. Lipoyl(octanoyl) transferase, encoded by fig|222.462.peg.2210.
- ATP + Lipoate => Diphosphate + Lipoyl-AMP in the cytoplasm. Lipoate-ATP adenylate transferase (EC 6.3.1.20, 2.7.7.63), encoded by fig|222.462.peg.6326.
- 2-succinyl-5-enolpyruvyl-6-hydroxy-3-cyclohexene-1-carboxylate => 2-Succinyl-6-hydroxy-2,4-cyclohexadiene-1-carboxylate + Pyruvate in the cytoplasm. 2-succinyl-6-hydroxy-2,4-cyclohexadiene 1-carboxylate synthase (EC 4.2.99.20), encoded by fig|222.462.peg.7284.
- 2-Succinyl-6-hydroxy-2,4-cyclohexadiene-1-carboxylate => O-Succinylbenzoate + H2O in the cytoplasm. O-succinylbenzoate-CoA synthase (EC 4.2.1.113), encoded by fig|222.462.peg.5628.
- H+ + O-Succinylbenzoyl-CoA => H2O + 1,4-dihydroxy-2-napthoyl-CoA in the cytoplasm. 1,4-dihydroxy-2-napthoyl-CoA synthase, encoded by fig|222.462.peg.6763.
- H2O + 1,4-dihydroxy-2-napthoyl-CoA => H+ + 1,4-Dihydroxy-2-naphthoate + Coenzyme A in the cytoplasm. 1,4-dihydroxy-2-napthoyl-CoA thioesterase, encoded by fig|222.462.peg.932.
- L-Tyrosine + S-Adenosyl-L-methionine + Nicotinamide adenine dinucleotide phosphate - reduced => H+ + P-Cresol + L-Methionine + 5'-Deoxyadenosine + Nicotinamide adenine dinucleotide phosphate + Dehydroglycine in the cytoplasm. Tyrosine lyase (EC 4.1.99.19), encoded by fig|222.462.peg.1292.
- ATP + 4-Hydroxy-L-threonine => H+ + ADP + O-Phospho-4-hydroxy-L-threonine in the cytoplasm. 4-Hydroxy-L-threonine kinase (EC 2.7.1), no gene assigned.